Pyrimidine synthesis in Streptococcus mutans TCI 243
Subsystem of AGORA2 Streptococcus mutans TCI 243, a genome-scale metabolic model of Streptococcus mutans TCI 243, version 2.01. It holds 23 reactions and 31 genes.

- 2 ATP + L-glutamine + H2O + Bicarbonate => 2 ADP + Carbamoyl phosphate + L-glutamate + 2 H+ + phosphate in the cytosol. Carbamoyl-Phosphate Synthase (Glutamine-Hydrolysing) (EC 6.3.5.5), encoded by (KAO_RS0103830 or WP_002262009.1) and (KAO_RS0103825 or I6L88_RS04960 [WP_002262008.1]).
- L-aspartate + Carbamoyl phosphate => N-Carbamoyl-L-aspartate + H+ + phosphate in the cytosol. aspartate carbamoyltransferase (EC 2.1.3.2), encoded by (KAO_RS0103820 or WP_002262007.1) or (ptcA [WP_002282737.1] or KAO_RS0101105).
- (S)-dihydroorotate + H2O <=> N-Carbamoyl-L-aspartate + H+ in the cytosol. Dihydroorotase (EC 3.5.2.3), encoded by WP_002269340.1 or KAO_RS0105450.
- ATP + L-glutamine + H2O + UTP => ADP + CTP + L-glutamate + 2 H+ + phosphate in the cytosol. CTP Synthase (Glutamine) (EC 6.3.4.2), encoded by KAO_RS0100420 or (WP_019319346.1 or KAO_RS0101425).
- (S)-dihydroorotate + Ubiquinone-8 => Orotate + Ubiquinol-8 in the cytosol. dihydoorotic acid dehydrogenase (quinone8) (EC 1.3.5.2), encoded by (KAO_RS0105505 or WP_019319405.1) and (KAO_RS0102640 or KAO_RS0105500).
- Orotate + 5-Phospho-alpha-D-ribose 1-diphosphate => Orotidine 5-phosphate + Diphosphate in the cytosol. Orotidine-5-phosphate pyrophosphate phosphoribosyltransferase (EC 2.4.2.10), encoded by (KAO_RS0105490 or WP_002274143.1) or (KAO_RS0100185 or purF [WP_002263130.1]).
- H+ + Orotidine 5-phosphate => CO2 + UMP in the cytosol. Orotidine-5-Phosphate Decarboxylase (EC 4.1.1.23), encoded by KAO_RS0105495 or WP_002267463.1.
- (S)-dihydroorotate + Menaquinone 8 => Menaquinol 8 + Orotate in the cytosol. dihydroorotic acid (menaquinone-8) (EC 1.3.5.2), encoded by (KAO_RS0102640 or KAO_RS0105500) and (WP_019319405.1 or KAO_RS0105505).
- ATP + Uridine => ADP + H+ + UMP in the cytosol. Uridine Kinase (ATP:Uridine) (EC 2.7.1.213, 2.7.1.48), encoded by KAO_RS0106225 or WP_002262709.1.
- Cytidine + dCTP => CMP + dCDP + H+ in the cytosol. cytidine kinase (dCTP:Cytidine) (EC 2.7.1.48), encoded by KAO_RS0106225.
- Cytidine + dUTP => CMP + dUDP + H+ in the cytosol. cytidine kinase (dUTP:Cytidine) (EC 2.7.1.48), encoded by KAO_RS0106225.
- Cytidine + dATP => CMP + dADP + H+ in the cytosol. cytidine kinase (dATP:Cytidine) (EC 2.7.1.48), encoded by KAO_RS0106225.
- Cytidine + dGTP => CMP + dGDP + H+ in the cytosol. cytidine kinase (dGTP:Cytidine) (EC 2.7.1.48), encoded by KAO_RS0106225.
- Cytidine + dTTP => CMP + dTDP + H+ in the cytosol. cytidine kinase (dTTP:Cytidine) (EC 2.7.1.48), encoded by KAO_RS0106225.
- GTP + Uridine => GDP + H+ + UMP in the cytosol. uridine kinase (GTP:Uridine) (EC 2.7.1.48), encoded by KAO_RS0106225 or WP_002262709.1.
- ITP(3-) + Uridine => H+ + IDP(3-) + UMP in the cytosol. uridine kinase (ITP:Uridine) (EC 2.7.1.48), encoded by KAO_RS0106225 or WP_002262709.1.
- Uridine + UTP => H+ + UDP + UMP in the cytosol. uridine kinase (UTP:Uridine) (EC 2.7.1.48), encoded by KAO_RS0106225.
- dCTP + Uridine => dCDP + H+ + UMP in the cytosol. uridine kinase (dCTP:Uridine) (EC 2.7.1.48), encoded by KAO_RS0106225.
- dUTP + Uridine => dUDP + H+ + UMP in the cytosol. uridine kinase (dUTP:Uridine) (EC 2.7.1.48), encoded by KAO_RS0106225.
- dATP + Uridine => dADP + H+ + UMP in the cytosol. uridine kinase (dATP:Uridine) (EC 2.7.1.48), encoded by KAO_RS0106225.
- dGTP + Uridine => dGDP + H+ + UMP in the cytosol. uridine kinase (dGTP:Uridine) (EC 2.7.1.48), encoded by KAO_RS0106225.
- dTTP + Uridine => dTDP + H+ + UMP in the cytosol. uridine kinase (dTTP:Uridine) (EC 2.7.1.48), encoded by KAO_RS0106225.
- alpha-D-Ribose 5-phosphate + uracil <=> H2O + Pseudouridine 5-phosphate in the cytosol. yUMP synthetase (EC 4.2.1.70), encoded by (KAO_RS0100375 and KAO_RS0105130) or (unknown gene and KAO_RS0102830 and (WP_002262563.1 or KAO_RS0107710) and unknown gene and KAO_RS0103800 and unknown gene).